One subsystem of GCA_023347275.1 (dienerlab/2026_strain_course), a genome-scale metabolic model of an organism or community that the file does not name: 7 reactions and 3 genes.

1. L-Aspartate:2-oxoglutarate aminotransferase, EC 2.6.1.1, 2.6.1.57, 2.6.1.27
   2-Oxoglutarate + L-Aspartate <-> L-Glutamate + Oxaloacetate  (cytosol)
   Genes: CP094468_1_1267 or CP094468_1_2334 or CP094468_1_872

2. L-Phenylalanine:2-oxoglutarate aminotransferase, EC 2.6.1.1, 2.6.1.57, 2.6.1.27
   2-Oxoglutarate + L-Phenylalanine <-> L-Glutamate + Phenylpyruvate  (cytosol)
   Genes: CP094468_1_1267 or CP094468_1_2334 or CP094468_1_872

3. L-Tyrosine:2-oxoglutarate aminotransferase, EC 2.6.1.1, 2.6.1.57, 2.6.1.27
   2-Oxoglutarate + L-Tyrosine <-> L-Glutamate + p-hydroxyphenylpyruvate  (cytosol)
   Genes: CP094468_1_1267 or CP094468_1_2334 or CP094468_1_872

4. L-Cysteine:2-oxoglutarate aminotransferase, EC 2.6.1.1, 2.6.1.57, 2.6.1.27
   2-Oxoglutarate + L-Cysteine <-> L-Glutamate + Mercaptopyruvate  (cytosol)
   Genes: CP094468_1_1267 or CP094468_1_2334 or CP094468_1_872

5. L-Cysteate:2-oxoglutarate aminotransferase, EC 2.6.1.1, 2.6.1.57, 2.6.1.27
   2-Oxoglutarate + L-Cysteate <-> L-Glutamate + 3-Sulfopyruvate  (cytosol)
   Genes: CP094468_1_1267 or CP094468_1_2334 or CP094468_1_872

6. 3-Sulfino-L-alanine:2-oxoglutarate aminotransferase, EC 2.6.1.1, 2.6.1.57, 2.6.1.27
   2-Oxoglutarate + 3-Sulfinoalanine <-> L-Glutamate + 3-Sulfinopyruvate  (cytosol)
   Genes: CP094468_1_1267 or CP094468_1_2334 or CP094468_1_872

7. L-erythro-4-Hydroxyglutamate:2-oxoglutarate aminotransferase, EC 2.6.1.1, 2.6.1.57, 2.6.1.27
   2-Oxoglutarate + (2S,4R)-2-amino-4-hydroxypentanedioate <-> L-Glutamate + (2R)-2-hydroxy-4-oxopentanedioate  (cytosol)
   Genes: CP094468_1_1267 or CP094468_1_2334 or CP094468_1_872

Genes: CP094468_1_1267, CP094468_1_2334, CP094468_1_872

Subsystem: L-aspartate degradation I